KBase model GCF_000012645.1: D-Glutamine and D-glutamate metabolism
Organism: Prochlorococcus marinus str. MIT 9312
3 reactions and 3 genes.
The model file names no subsystems; reactions are grouped by the subsystem or pathway that their identifiers have in BiGG, VMH, KEGG or MetaCyc, so a group may be only a fragment of its pathway.

reaction | equation | compartment | EC | gene rule | PMID
rxn02286_c0: UDP-N-acetylmuramate:L-alanine ligase (ADP-forming) | ATP + L-Alanine + UDP-MurNAc => ADP + Phosphate + H+ + UDP-N-acetylmuramoyl-L-alanine | cytosol | 6.3.2.8 | PMT9312_RS00110 | -
rxn02008_c0: UDP-N-acetylmuramoyl-L-alanine:D-glutamate ligase(ADP-forming) | ATP + D-Glutamate + UDP-N-acetylmuramoyl-L-alanine => ADP + Phosphate + H+ + UDP-N-acetylmuramoyl-L-alanyl-D-glutamate | cytosol | 6.3.2.9 | PMT9312_RS07555 | -
rxn00193_c0: glutamate racemase | L-Glutamate <=> D-Glutamate | cytosol | 5.1.1.3 | PMT9312_RS03165 | -

Genes: PMT9312_RS00110, PMT9312_RS07555, PMT9312_RS03165